Roseibacterium-elongatum (paromita98/RECONSTRUCTION-OF-GENOME-SCALE-METABOLIC-MODEL): tetrapyrrole biosynthesis II (from glycine)
Organism: Roseicyclus elongatus
5 reactions and 5 genes.

- H+ + Glycine + Succinyl-CoA → CO2 + 5-Aminolevulinate + CoA in the cytosol. Succinyl-CoA:glycine C-succinyl-transferase(decarboxylating) (EC 2.3.1.37), encoded by NZ_CP004372_1_1098697_1099908 or NZ_CP004372_1_2176716_2177918 or NZ_CP004372_1_2960900_2959692.
- 2 5-Aminolevulinate → 2 H2O + H+ + Porphobilinogen in the cytosol. 5-aminolevulinate hydro-lyase (adding 5-aminolevulinate and cyclizing; porphobilinogen-forming) (EC 4.2.1.24), encoded by NZ_CP004372_1_2822409_2823314.
- H2O + 4 Porphobilinogen → 4 NH3 + Hydroxymethylbilane in the cytosol. porphobilinogen:(4-[2-carboxyethyl]-3-[carboxymethyl]pyrrol-2-yl)methyltransferase (hydrolysing) (EC 2.5.1.61, 4.3.1.8), encoded by NZ_CP004372_1_606663_605779.
- Glycine + Succinyl-CoA ⇌ CoA + 2-Amino-3-oxoadipate in the cytosol. Succinyl-CoA:glycine C-succinyl-transferase(decarboxylating) (EC 2.3.1.37), encoded by NZ_CP004372_1_1098697_1099908 or NZ_CP004372_1_2176716_2177918 or NZ_CP004372_1_2960900_2959692.
- H+ + 2-Amino-3-oxoadipate → CO2 + 5-Aminolevulinate in the cytosol. Succinyl-CoA:glycine C-succinyl-transferase(decarboxylating) (EC 2.3.1.37), encoded by NZ_CP004372_1_1098697_1099908 or NZ_CP004372_1_2176716_2177918 or NZ_CP004372_1_2960900_2959692.

Genes: NZ_CP004372_1_2822409_2823314, NZ_CP004372_1_606663_605779, NZ_CP004372_1_1098697_1099908, NZ_CP004372_1_2176716_2177918, NZ_CP004372_1_2960900_2959692